One subsystem of 1719.86 (emmamglass/PATHGENN), a genome-scale metabolic model of Corynebacterium pseudotuberculosis: 10 reactions and 16 genes.
The model file names no subsystems; reactions are grouped by the subsystem or pathway that their identifiers have in BiGG, VMH, KEGG or MetaCyc, so a group may be only a fragment of its pathway.
The model names genes by KEGG entries, such as otr:OTERR_12060. These are probably homologs, not this organism's own genes.

- H2O + (R)-S-Lactoylglutathione <=> GSH + H+ + D-Lactate in the cytosol. Glyoxalase Ii (EC 3.1.2.6), encoded by haxi:HAALTHF_35130n or otr:OTERR_12060 or mpd:MCP_1985 or cpl:Cp3995_1188 or mmar:MODMU_0804 or cth:Cthe_1342.
- (R)-S-Lactoylglutathione <=> 2-Oxopropanal + GSH in the cytosol. (R)-S-Lactoylglutathione methylglyoxal-lyase (isomerizing) (EC 4.4.1.5), encoded by age:AA314_07099.
- L-Malate + NAD <=> NADH + CO2 + Pyruvate in the cytosol. 'malic' enzyme (EC 1.1.1.38, 1.1.1.39), encoded by rha:RHA1_ro00492.
- CoA + Pyruvate <=> Acetyl-CoA + Formate in the cytosol. Pyruvate Formate Lyase (EC 2.3.1.54), encoded by cpl:Cp3995_0254 or cpl:Cp3995_0253.
- H2O + Acetyl-CoA => CoA + Acetate + H+ in the cytosol. Acetyl-CoA hydrolase (EC 3.1.2.1), encoded by wvi:Weevi_0491.
- Ferricytochrome b1 + H2O + Pyruvate <=> Ferrocytochrome b1 + CO2 + Acetate + 2 H+ in the cytosol. Pyruvate:Ubiquinone Oxidoreductase (EC 1.2.5.1), encoded by cpl:Cp3995_1796.
- NTP + Pyruvate <=> NDP + Phosphoenolpyruvate + H+ in the cytosol. NTP:pyruvate O2-phosphotransferase (EC 2.7.1.40), encoded by cpl:Cp3995_1385.
- H2O + CO2 + Phosphoenolpyruvate <=> Phosphate + Oxaloacetate + H+ in the cytosol. Phosphoenolpyruvate Carboxylase (EC 4.1.1.31), encoded by cpp:CpP54B96_1123.
- FAD + L-Malate <=> Oxaloacetate + FADH2 in the cytosol. (S)-Malate:(acceptor) oxidoreductase (EC 1.1.5.4), encoded by cpl:Cp3995_1327.
- H2O + Acetylphosphate => Phosphate + Acetate + H+ in the cytosol. Acylphosphatase (EC 3.6.1.7), encoded by cpse:CPTA_01915.

Genes: haxi:HAALTHF_35130n, otr:OTERR_12060, mpd:MCP_1985, cpl:Cp3995_1188, mmar:MODMU_0804, cth:Cthe_1342, cpl:Cp3995_0254, cpl:Cp3995_0253, cpl:Cp3995_1796, wvi:Weevi_0491, cpl:Cp3995_1385, age:AA314_07099, cpp:CpP54B96_1123, rha:RHA1_ro00492, cpse:CPTA_01915, cpl:Cp3995_1327

Subsystem: Pyruvate metabolism